AAA044D11_SEED_model (joshamilton/Hamilton_acI_2017): Folate biosynthesis
Organism: an organism or community that the file does not name
11 reactions and 7 genes.
The model file names no subsystems; reactions are grouped by the subsystem or pathway that their identifiers have in BiGG, VMH, KEGG or MetaCyc, so a group may be only a fragment of its pathway.

- H2O + GTP => Formamidopyrimidine nucleoside triphosphate in the cytosol_0. GTP 7,8-8,9-dihydrolase (EC 3.5.4.16), encoded by AAA044D11_CDS_1308.
- H2O + Formamidopyrimidine nucleoside triphosphate <=> H+ + 2,5-Diaminopyrimidine nucleoside triphosphate + Formate in the cytosol_0. Formamidopyrimidine nucleoside triphosphate 7,8-8,9-dihydrolase (EC 3.5.4.16), encoded by AAA044D11_CDS_1308.
- 2,5-Diaminopyrimidine nucleoside triphosphate <=> 2,5-Diamino-6-(5'-triphosphoryl-3',4'-trihydroxy-2'-oxopentyl)- amino-4-oxopyrimidine in the cytosol_0. GTP 7,8-8,9-dihydrolase (EC 6.-.-.-), encoded by AAA044D11_CDS_1308.
- 2,5-Diamino-6-(5'-triphosphoryl-3',4'-trihydroxy-2'-oxopentyl)- amino-4-oxopyrimidine => H2O + 7,8-Dihydroneopterin 3'-triphosphate in the cytosol_0. 2-Amino-4-hydroxy-6-(erythro-1,2,3-trihydroxypropyl) (EC 3.5.4.16), encoded by AAA044D11_CDS_1308.
- Dihydroneopterin <=> 6-hydroxymethyl dihydropterin + Glycolaldehyde in the cytosol_0. 2-Amino-4-hydroxy-6-(D-erythro-1,2,3-trihydroxypropyl)-7,8- (EC 4.1.2.25), encoded by AAA044D11_CDS_1310.
- 6-hydroxymethyl dihydropterin + ABEE <=> Dihydropteroate + H2O in the cytosol_0. 2-Amino-4-hydroxy-6-hydroxymethyl-7,8-dihydropteridine:4- (EC 2.5.1.15), encoded by AAA044D11_CDS_1309.
- Dihydropteroate + ATP + L-Glutamate => H+ + Dihydrofolate + Phosphate + ADP in the cytosol_0. 7,8-dihydropteroate:L-glutamate ligase (ADP-forming) (EC 6.3.2.17), encoded by AAA044D11_CDS_2242 and AAA044D11_CDS_2242.
- 6-hydroxymethyl dihydropterin + ATP <=> AMP + 2-Amino-4-hydroxy-6-hydroxymethyl-7-8-dihydropteridinediphosphate in the cytosol_0. ATP:2-amino-4-hydroxy-6-hydroxymethyl-7,8-dihydropteridine (EC 2.7.6.3), encoded by AAA044D11_CDS_1311.
- 2-Amino-4-hydroxy-6-hydroxymethyl-7-8-dihydropteridinediphosphate + ABEE => Dihydropteroate + PPi in the cytosol_0. 2-Amino-4-hydroxy-6-hydroxymethyl-7,8-dihydropteridine- (EC 2.5.1.15), encoded by AAA044D11_CDS_1309.
- L-Glutamine + Chorismate <=> ADC + L-Glutamate in the cytosol_0. chorismate:L-glutamine aminotransferase (EC 2.6.1.85), encoded by AAA044D11_CDS_2309 or AAA044D11_CDS_1891.
- ATP + Tetrahydrofolate + L-Glutamate => H+ + Phosphate + THF-L-glutamate + ADP in the cytosol_0. Tetrahydrofolate:L-glutamate gamma-ligase (ADP-forming) (EC 6.3.2.17), encoded by AAA044D11_CDS_2242 and AAA044D11_CDS_2242.